TCA Cycle in Shewanella halifaxensis
Subsystem of Shewanella_halifaxensis_HAW-EB4_SEED_model (yw595/SEED), a genome-scale metabolic model of Shewanella halifaxensis. It holds 15 reactions and 19 genes.

reaction | equation | compartment | EC | gene rule | PMID
rxn00248: (S)-malate:NAD+ oxidoreductase | NAD + L-Malate <=> NADH + Oxaloacetate + H+ | cytosol | 1.1.1.299, 1.1.1.37 | peg.957 | -
rxn00256: Citrate oxaloacetate-lyase ((pro-3S)-CH2COO- -> acetyl-CoA) | H2O + Acetyl-CoA + Oxaloacetate => CoA + H+ + Citrate | cytosol | 2.3.3.3 | peg.2620 | -
rxn00973: citrate hydro-lyase | Citrate <=> Isocitrate | cytosol | 4.2.1.3 | peg.508 | -
rxn01387: Isocitrate:NADP+ oxidoreductase (decarboxylating) | NADP + Isocitrate <=> NADPH + H+ + Oxalosuccinate | cytosol | 1.1.1.42 | peg.1808 | -
rxn00199: Oxalosuccinate:NADP+ oxidoreductase (decarboxylating) | H+ + Oxalosuccinate => CO2 + 2-Oxoglutarate | cytosol | 1.1.1.42 | peg.1808 | -
rxn00441: 2-Oxoglutarate:Thiamin diphosphate 2-oxidoreductase(decarboxylating | 2-Oxoglutarate + TPP + H+ => CO2 + 3-Carboxy-1-hydroxypropyl-ThPP | cytosol | 1.2.4.2 | peg.2615 | -
rxn02376: 3-Carboxy-1-hydroxypropyl-ThPP:lipoamde | Lipoamide + 3-Carboxy-1-hydroxypropyl-ThPP <=> TPP + S-Succinyldihydrolipoamide | cytosol | 1.2.4.2 | peg.2615 | -
rxn01872: succinyl-CoA:enzyme N6-(dihydrolipoyl)lysine S-succinyltransferase | Succinyl-CoA + Dihydrolipoamide <=> CoA + S-Succinyldihydrolipoamide | cytosol | 2.3.1.61 | peg.2614 | -
rxn00505: Isocitrate:NAD+ oxidoreductase (decarboxylating) | NAD + Isocitrate => NADH + CO2 + 2-Oxoglutarate | cytosol | 1.1.1.41 | peg.3225 | -
rxn01388: isocitrate hydro-lyase | Isocitrate <=> H2O + cis-Aconitate | cytosol | 4.2.1.3 | peg.508 | -
rxn00974: citrate hydro-lyase | Citrate <=> H2O + cis-Aconitate | cytosol | 4.2.1.3 | peg.508 | -
rxn00799: (S)-Malate hydro-lyase | L-Malate <=> H2O + Fumarate | cytosol | 4.2.1.2 | peg.2374 | -
rxn00288: Succinate:(acceptor) oxidoreductase | FAD + Succinate <=> Fumarate + FADH2 | cytosol | 1.3.99.1 | (peg.2616 and peg.2617 and peg.2618 and peg.2619) or (peg.2993) or (peg.4085 and peg.4086) or (peg.819) | -
rxn00285: Succinate:CoA ligase (ADP-forming) | ATP + CoA + Succinate <=> ADP + Phosphate + Succinyl-CoA | cytosol | 6.2.1.5 | peg.2612 and peg.2613 | -
rxn01241: Dihydrolipoamide:NAD+ oxidoreductase | NAD + Dihydrolipoamide <=> NADH + H+ + Lipoamide | cytosol | 1.8.1.4 | peg.504 | -

Genes: peg.1808, peg.508, peg.957, peg.3225, peg.2374, peg.2620, peg.2612, peg.2613, peg.504, peg.2616, peg.2617, peg.2618, peg.2619, peg.2993, peg.4085, peg.4086, peg.819, peg.2614, peg.2615